One subsystem of Ltho_harm (saranicolesousa/S4WC), a genome-scale metabolic model of an organism or community that the file does not name: 7 reactions and 6 genes.
The model file names no subsystems; reactions are grouped by the subsystem or pathway that their identifiers have in BiGG, VMH, KEGG or MetaCyc, so a group may be only a fragment of its pathway.

1. S-adenosyl-L-methionine:3-hexaprenyl-4.5-dihydroxylate O-methyltransferase (2.1.1.114)
   3-hexaprenyl-4,5-dihydroxybenzoate + S-adenosyl-L-methionine zwitterion -> 3-hexaprenyl-4-hydroxy-5-methoxybenzoate + S-adenosyl-L-homocysteine zwitterion + H+  (mitochondrion)
   Genes: XP_002552645.1

2. carboxy lyase (4.1.1.-)
   3-hexaprenyl-4-hydroxy-5-methoxybenzoate -> 2-hexaprenyl-6-methoxyphenol + CO2  (mitochondrion)

3. (2.1.1.201)
   2-Hexaprenyl-6-methoxy-1,4-benzoquinone + S-adenosyl-L-methionine zwitterion -> 2-hexaprenyl-6-methoxy-3-methyl-1,4-benzoquinone + S-adenosyl-L-homocysteine zwitterion + 2 H+  (mitochondrion)
   Genes: XP_002555412.1

4. S-adenosyl-L-methionine:2-hexaprenyl-3-methyl-5-hydroxy-6-methoxy-1.4-benzoquinone 3-O-methyltransferase (2.1.1.64)
   2-hexaprenyl-5-hydroxy-6-methoxy-3-methyl-1,4-benzoquinone + S-adenosyl-L-methionine zwitterion -> S-adenosyl-L-homocysteine zwitterion + 2 H+ + ubiquinone-6  (mitochondrion)
   Genes: XP_002552645.1

5. all-trans-hexaprenyl diphosphate:4-hydroxybenzoate hexaprenyltransferase (2.5.1.39)
   4-hydroxybenzoate + all-trans-hexaprenyl diphosphate -> 3-hexaprenyl-4-aminobenzoate + diphosphate(3-)  (mitochondrion)
   Genes: XP_002551769.1

6. L-tyrosine:2-oxoglutarate aminotransferase (2.6.1.1|2.6.1.5|2.6.1.9|2.6.1.57)
   3-(4-hydroxyphenyl)pyruvate + L-glutamate <-> 2-oxoglutarate + L-tyrosine zwitterion  (cytosol)
   Genes: XP_002553813.1 or XP_002555128.1

7. chorismate pyruvate-lyase (4-hydroxybenzoate-forming) (4.1.3.40)
   chorismate(2-) -> 4-hydroxybenzoate + pyruvate  (cytosol)
   Genes: XP_002552203.1

Genes: XP_002552645.1, XP_002555412.1, XP_002551769.1, XP_002553813.1, XP_002555128.1, XP_002552203.1

Subsystem: Ubiquinone and other terpenoid-quinone biosynthesis